One subsystem of cerevisiaeMod1 (notblank/Sacaromises-B-and-C), a genome-scale metabolic model of Saccharomyces cerevisiae S288C: 39 reactions and 58 genes.
The model file names no subsystems; reactions are grouped by the subsystem or pathway that their identifiers have in BiGG, VMH, KEGG or MetaCyc, so a group may be only a fragment of its pathway.

reaction | equation | compartment | EC | gene rule | PMID
1 3 beta glucan synthase | UDPglucose → 1 3 beta D Glucan + H+ + UDP | cytosol | - | ((ELO2 and GSC2) and GAS2) or ((ELO2 and GSC2) and GAS3) or ((ELO2 and FKS3) and GAS3) or ((ELO2 and FKS1) and GAS4) or ((ELO2 and FKS3) and GAS4) or ((ELO2 and GSC2) and GAS5) or ((ELO2 and FKS1) and GAS5) or ((ELO2 and FKS3) and GAS5) or ((ELO2 and FKS1) and GAS2) or ((ELO2 and FKS3) and GAS2) or ((ELO2 and GSC2) and GAS4) or ((ELO2 and FKS1) and GAS3) or ((ELO2 and GSC2) and GAS1) or ((ELO2 and FKS1) and GAS1) or ((ELO2 and FKS3) and GAS1) | -
1 6 beta glucan synthase | UDPglucose → 1 6 beta D Glucan + H+ + UDP | cytosol | - | KRE6 or SKN1 | -
2 deoxyglucose 6 phosphatase | 2 Deoxy D glucose 6 phosphate + H2O → 2 Deoxy D glucose + Phosphate | cytosol | 3.1.3.68 | DOG1 or DOG2 | -
Acetaldehyde condensation | 2 Acetaldehyde → R Acetoin | cytosol | - | PDC1 or PDC6 or PDC5 | -
Adenosine hydrolase | Adenosine + H2O → Adenine + D-Ribose | cytosol | 3.2.2.1, 3.2.2.7, 3.2.2.8 | URH1 | -
Ribokinase | ATP + D-Ribose → ADP + H+ + Alpha-D-Ribose 5-phosphate | cytosol | 2.7.1.15 | RBK1 | -
Phosphopentomutase | Alpha-D-Ribose 1-phosphate ⇌ Alpha-D-Ribose 5-phosphate | cytosol | 5.4.2, 5.4.2.2, 5.4.2.7 | PGM1 or PGM2 | -
Aldehyde dehydrogenase (phenylacetaldehyde, NAD) | H2O + NAD+ + Phenylacetaldehyde → 2 H+ + NADH + Phenylacetic acid | cytosol | 1.2.1.39, 1.2.1.5 | ALD2 or ALD3 | -
Aldehyde dehydrogenase (acetaldehyde, NADP) | Acetaldehyde + H2O + NADP+ → Acetate + 2 H+ + NADPH | cytosol | 1.2.1.-, 1.2.1.4, 1.2.1.5 | ALD6 | -
Deoxyribokinase | ATP + Deoxyribose → 2-Deoxy-D-ribose 5-phosphate + ADP + H+ | cytosol | 2.7.1.15 | RBK1 | -
D lactate dehydrogenase  cytosolicmitochondrial | 2 Ferricytochrome c C42H52FeN8O6S2 [mitochondria] + D-Lactate [cytosol] → 2 Ferrocytochrome c C42H53FeN8O6S2 [mitochondria] + Pyruvate [cytosol] | several | - | (CYC1 and DLD1) or (CYC7 and DLD1) or (CYC1 and DLD3) or (CYC7 and DLD3) | -
Endopolygalacturonase  extracellular | H2O + Pectin → D-Galacturonate | extracellular space | - | PGU1 | -
Fructose-1-phosphate kinase | ATP + D-Fructose 1-phosphate → ADP + D-Fructose 1,6-bisphosphate + H+ | cytosol | 2.7.1.56 | - | -
Glucosamine-6-phosphate deaminase | D-Glucosamine 6-phosphate + H2O → D-Fructose 6-phosphate + Ammonium | cytosol | 3.5.99.6 | - | -
Mannose-6-phosphate isomerase | D-Mannose 6-phosphate ⇌ D-Fructose 6-phosphate | cytosol | 5.3.1.8 | PMI40 | -
A-galactosidase (melibiose) | H2O + Melibiose → D-Galactose + D-Glucose | cytosol | 3.2.1.22 | YBR184W | -
Galactokinase | ATP + D-Galactose → ADP + Alpha-D-Galactose 1-phosphate + H+ | cytosol | 2.7.1.6 | GAL1 | -
UDPglucose--hexose-1-phosphate uridylyltransferase | Alpha-D-Galactose 1-phosphate + UDPglucose ⇌ D-Glucose 1-phosphate + UDPgalactose | cytosol | 2.7.7.12 | GAL7 | -
Phosphoglucomutase | D-Glucose 1-phosphate ⇌ D-Glucose 6-phosphate | cytosol | 5.4.2.2, 5.4.2.5, 5.4.2.8 | PGM1 or PGM2 | -
Alpha,alpha-trehalose-phosphate synthase (UDP-forming) | D-Glucose 6-phosphate + UDPglucose → H+ + Alpha,alpha'-Trehalose 6-phosphate + UDP | cytosol | 2.4.1.15 | (TPS1 and TPS2 and TSL1) or (TPS1 and TPS2 and TPS3) | -
Trehalose-phosphatase | H2O + Alpha,alpha'-Trehalose 6-phosphate → Phosphate + Trehalose | cytosol | 3.1.3.12 | (TPS1 and TPS2 and TSL1) or (TPS1 and TPS2 and TPS3) | -
Alpha,alpha-trehalase | H2O + Trehalose → 2 D-Glucose | cytosol | 3.2.1.28 | NTH1 or NTH2 | -
UDPglucose 4-epimerase | UDPglucose ⇌ UDPgalactose | cytosol | 5.1.3.2 | GAL10 | -
Glucan 1 4 alpha glucosidase  vacuole | Glycogen + H2O → D-Glucose | vacuole | - | SGA1 | -
Glycogen synthase  UDPGlc | UDPglucose → Glycogen + H+ + UDP | cytosol | - | (GLG1 and GSY2) or (GLG1 and GSY1) or (GLG2 and GSY1) or (GLG2 and GSY2) | -
Glucan 1 4 alpha glucosidase | Glycogen + H2O → D-Glucose | cytosol | - | GDB1 | -
Glycogen  starch  synthase | H2O + UDPglucose → 1 4 alpha D Glucosyl n + H+ + UDP | cytosol | - | (GLG1 and GSY1) or (GLG2 and GSY1) or (GLG1 and GSY2) or (GLG2 and GSY2) | -
1 4 alpha glucan branching enzyme | 1 4 alpha D Glucosyl n → Glycogen + H2O | cytosol | - | GLC3 | -
Hexokinase (D-mannose:ATP) | ATP + D-Mannose → ADP + H+ + D-Mannose 6-phosphate | cytosol | 2.7.1.1, 2.7.1.7 | HXK1 or HXK2 | -
Phosphomannomutase | D-Mannose 1-phosphate ⇌ D-Mannose 6-phosphate | cytosol | 5.4.2.8 | SEC53 | -
Hexokinase (D-fructose:ATP) | ATP + D-Fructose → ADP + D-Fructose 6-phosphate + H+ | cytosol | 2.7.1.1, 2.7.1.4 | HXK1 or HXK2 | -
Lactaldehyde dehydrogenase | H2O + L-Lactaldehyde + NAD+ → 2 H+ + L-Lactate + NADH | cytosol | 1.2.1.22 | - | -
Phosphofructokinase | ATP + D-Tagatose 6-phosphate → ADP + H+ + D-Tagatose 1,6-biphosphate | cytosol | 2.7.1.11, 2.7.1.144, 2.7.1.56 | PFK1 and PFK2 | -
L sorbitol dehydrogenase  L sorbose producing | NAD+ + L Sorbitol → H+ + NADH + L Sorbose | cytosol | 1.1.1.14 | SOR1 | -
Taurine dioxygenase | 2-Oxoglutarate + O2 + Taurine → Aminoacetaldehyde + CO2 + H+ + Sulfite + Succinate | cytosol | 1.14.11.17 | JLP1 | -
Alpha alpha trehalase  vacuolar | H2O + Trehalose → 2 D-Glucose | vacuole | 3.2.1.28 | ATH1 | -
Xylulokinase | ATP + D-Xylulose → ADP + H+ + D-Xylulose 5-phosphate | cytosol | 2.7.1.17 | XKS1 | -
Glycerol-3-phosphatase | Glycerol 3-phosphate + H2O → Glycerol + Phosphate | cytosol | 3.1.3.2, 3.1.3.21 | GPP2 or GPP1 | -
Glycerol kinase | ATP + Glycerol → ADP + Glycerol 3-phosphate + H+ | cytosol | 2.7.1.30 | GUT1 | -

Genes: ELO2, GSC2, GAS2, GAS3, FKS3, FKS1, GAS4, GAS5, GAS1, KRE6, SKN1, DOG1, DOG2, PDC1, PDC6, PDC5, URH1, ALD2, ALD3, ALD6, RBK1, CYC1, DLD1, CYC7, DLD3, PGU1, GPP2, GPP1, GAL1, YBR184W, GLC3, GDB1, SGA1, GLG1, GSY2, GSY1, GLG2, GUT1, HXK1, HXK2, PMI40, PFK1, PFK2, PGM1, PGM2, SEC53, SOR1, JLP1, TPS1, TPS2, TSL1, TPS3, NTH1, NTH2, ATH1, GAL10, GAL7, XKS1

Subsystem: Alternate Carbon Metabolism